Exchange and demand reactions in an organism or community that the file does not name
Subsystem of FNEB6-bin-6_model_KBase_model (celawson87/reverseEcology), a genome-scale metabolic model of an organism or community that the file does not name. It holds 52 reactions.

Boundary reactions, extracellular_0, both ways: H+; Adenosine; Nitrite; Pb; Xylose; Deoxyuridine; PPi; Cd2+; Cbl; Inosine; H2O; L-Glutamate; Na+; Ubiquinone-8; Ubiquinol-8; Cytidine; Cu2+; Thymidine; GLCN; NH3; Fe2+; Nicotinamide ribonucleotide; Glycerol; Deoxyadenosine; Uridine; Deoxycytidine; Taurine; Deoxyguanosine; Glucuronate; Deoxyinosine; Vitamin B12r; D-Galacturonate; Mg; K+; Phosphate; Zn2+; fe3; Mn2+; Co2+; Guanosine; Cl-; Hg2+; Nitrate; Aminoethanol; Sulfate; O2; Vitamin B12; L-Rhamnose; CO2.

Boundary reactions, cytosol_0, both ways: S-Adenosyl-4-methylthio-2-oxobutanoate; glycogen(n-1); Biomass.